One subsystem of 1950481.0 (lanl/friendlyNets), a genome-scale metabolic model of Bacteroidales bacterium UBA3300: 9 reactions and 6 genes.
The model file names no subsystems; reactions are grouped by the subsystem or pathway that their identifiers have in BiGG, VMH, KEGG or MetaCyc, so a group may be only a fragment of its pathway.

1. NAD-dependent threonine 4-phosphate dehydrogenase, EC 1.1.1.262
   4-(Phosphonooxy)-threonine + NAD ⇌ 2-Amino-3-oxo-4-phosphonooxybutyrate + NADH + H+  (cytosol)
   Genes: MDA3822424.1

2. 4-phospho-D-erythronate:NAD+ 2-oxidoreductase, EC 1.1.1.290
   4-Phosphoerythronate + NAD ⇌ 2-Oxo-3-hydroxy-4-phosphobutanoate + NADH + H+  (cytosol)
   Genes: MDA3823150.1

3. O-Phospho-4-hydroxy-L-threonine:2-oxoglutarate aminotransferase, EC 2.6.1.52
   2-Oxoglutarate + 4-(Phosphonooxy)-threonine ⇌ L-Glutamate + 2-Oxo-3-hydroxy-4-phosphobutanoate  (cytosol)
   Genes: MDA3823593.1

4. ATP:pyridoxal 5'-phosphotransferase, EC 2.7.1.35
   Pyridoxal + ATP → ADP + Pyridoxal phosphate + H+  (cytosol)
   Genes: MDA3824141.1

5. O-Phospho-4-hydroxy-L-threonine phospho-lyase (adding water), EC 4.2.3.1
   H2O + 4-(Phosphonooxy)-threonine → 4-Hydroxy-L-threonine + Phosphate  (cytosol)
   Genes: MDA3823918.1

6. ATP:pyridoxine 5'-phosphotransferase, EC 2.7.1.-, 2.7.1.35
   Pyridoxol + ATP → Pyridoxine phosphate + ADP + H+  (cytosol)
   Genes: MDA3824141.1

7. Pyridoxine 5-phosphate:oxygen oxidoreductase (deaminating), EC 1.4.3.5
   O2 + Pyridoxine phosphate → Pyridoxal phosphate + H2O2  (cytosol)
   Genes: MDA3821860.1

8. ATP:pyridoxal 5'-phosphotransferase, EC 2.7.1.35
   PM + ATP → ADP + H+ + Pyridoxamine phosphate  (cytosol)
   Genes: MDA3824141.1

9. Pyridoxamine-5'-phosphate:oxygen oxidoreductase (deaminating), EC 1.4.3.5
   Pyridoxamine phosphate + H2O + O2 → Pyridoxal phosphate + NH3 + H2O2  (cytosol)
   Genes: MDA3821860.1

Genes: MDA3821860.1, MDA3822424.1, MDA3823150.1, MDA3824141.1, MDA3823918.1, MDA3823593.1

Subsystem: Vitamin B6 metabolism